StdEciJO1366 (JBEI/edd): Cysteine Metabolism
Organism: an organism or community that the file does not name
12 reactions and 1 gene.
The model file names no subsystems; reactions are grouped by the subsystem or pathway that their identifiers have in BiGG, VMH, KEGG or MetaCyc, so a group may be only a fragment of its pathway.

1. Alanyl aminopeptidase (cys-gly), EC 3.4.11.1, 3.4.11.2, 3.4.11.23
   Cys-Gly + H2O => L-Cysteine + Glycine  (cytosol)
   Genes: N.A.

2. Cysteine Desulfhydrase, EC 4.4.1.1, 4.4.1.28, 4.4.1.8
   L-Cysteine + H2O => Hydrogen sulfide + Ammonium + Pyruvate  (cytosol)
   Genes: N.A.

3. Cysteine synthase, EC 2.5.1.47, 2.5.1.65
   O-Acetyl-L-serine + Hydrogen sulfide => Acetate + L-Cysteine + H+  (cytosol)
   Genes: N.A.

4. D-cysteine desulfhydrase, EC 4.4.1.15
   D-Cysteine + H2O => Hydrogen sulfide + Ammonium + Pyruvate  (cytosol)
   Genes: N.A.

5. L-cysteine sulfinic acid desulfurase, EC 4.1.1.12, 4.4.1.1
   3-Sulfino-L-alanine + 2 H+ => L-Alanine + sulfur dioxide  (cytosol)
   Genes: N.A.

6. 3-mercaptopyruvate sulfurtransferase, EC 2.8.1.2
   Hydrogen cyanide + Mercaptopyruvate => H+ + Pyruvate + Thiocyanate  (cytosol)
   Genes: N.A.

7. Sulfate adenyltransferase, EC 2.7.7.4
   ATP + GTP + H2O + Sulfate => Adenosine 5'-phosphosulfate + GDP + Phosphate + Diphosphate  (cytosol)
   Genes: N.A.

8. Adenylyl-sulfate kinase, EC 2.7.1.25
   Adenosine 5'-phosphosulfate + ATP => ADP + H+ + 3'-Phosphoadenylyl sulfate  (cytosol)
   Genes: N.A.

9. Phosphoadenylyl-sulfate reductase (thioredoxin), EC 1.8.4.8
   3'-Phosphoadenylyl sulfate + Reduced thioredoxin => 2 H+ + Adenosine 3',5'-bisphosphate + Sulfite + Oxidized thioredoxin  (cytosol)
   Genes: N.A.

10. 3',5'-bisphosphate nucleotidase, EC 3.1.3.7, 3.1.3.97
   H2O + Adenosine 3',5'-bisphosphate => AMP + Phosphate  (cytosol)
   Genes: N.A.

11. Phosphoadenylyl-sulfate reductase (glutaredoxin), EC 1.8.4.8
   glutaredoxin (reduced) + 3'-Phosphoadenylyl sulfate => glutaredoxin (oxidized) + 2 H+ + Adenosine 3',5'-bisphosphate + Sulfite  (cytosol)
   Genes: N.A.

12. Serine O-acetyltransferase, EC 2.3.1.30
   Acetyl-CoA + L-Serine <=> O-Acetyl-L-serine + CoA  (cytosol)
   Genes: N.A.